Nucleotide sugar metabolism in Pseudomonas aeruginosa 19BR
Subsystem of AGORA2 Pseudomonas aeruginosa 19BR, a genome-scale metabolic model of Pseudomonas aeruginosa 19BR, version 2.01. It holds 4 reactions and 7 genes.
Reactions are grouped by the subsystem they have in other AGORA2 strains.

reaction | equation | compartment | EC | gene rule | PMID
AGPGT: GTP:alpha-D-glucose-1-phosphate guanylyltransferase | D-Glucose 1-phosphate + GTP + H+ => GDP-glucose + Diphosphate | cytoplasm | - | WP_003091155.1 or IAI_RS0117435 | -
DDOGE: CDP-3,6-dideoxy-D-glucose 2-epimerase | CDP-3,6-dideoxy-D-glucose <=> CDP-3,6-dideoxy-D-mannose | cytoplasm | - | WP_003113418.1 | -
G1PTT: Glucose-1-Phosphate Thymidylyltransferase | dTTP + D-Glucose 1-phosphate + H+ => dTDP-glucose(2-) + Diphosphate | cytoplasm | 2.7.7.24 | WP_004352411.1 or IAI_RS0129575 | -
TDPGDH: DTDPglucose 4, 6-Dehydratase | dTDP-glucose(2-) => dTDP-4-dehydro-6-deoxy-alpha-D-glucose(2-) + H2O | cytoplasm | 4.2.1.46 | IAI_RS0129565 or WP_003096179.1 | -

Genes: WP_003091155.1, IAI_RS0117435, WP_003113418.1, WP_004352411.1, IAI_RS0129575, IAI_RS0129565, WP_003096179.1